One subsystem of EMBL GEMs Clostridium ventriculi 2789STDY5834858, a genome-scale metabolic model of Clostridium ventriculi 2789STDY5834858: 3 reactions and 3 genes.
The model file names no subsystems; reactions are grouped by the subsystem or pathway that their identifiers have in BiGG, VMH, KEGG or MetaCyc, so a group may be only a fragment of its pathway.

- DCMP + H+ + H2O ⇌ DUMP + Ammonium in the cytosol. DCMP deaminase (EC 3.5.4.12), encoded by WP_070101121.1.
- Cytidine + ITP → CMP + H+ + IDP in the cytosol. ITP:cytidine 5'-phosphotransferase (EC 2.7.1.48), encoded by WP_055257231.1.
- ITP + Uridine → H+ + IDP + UMP in the cytosol. Uridine kinase (ITP:Uridine) (EC 2.7.1.48), encoded by WP_055257231.1 or WP_055258413.1.

Subsystem: Pyrimidine metabolism